31971.0 (lanl/friendlyNets): Starch and sucrose metabolism
Organism: Amedibacillus dolichus
10 reactions and 12 genes.
The model file names no subsystems; reactions are grouped by the subsystem or pathway that their identifiers have in BiGG, VMH, KEGG or MetaCyc, so a group may be only a fragment of its pathway.

- ATP + Glucose-1-phosphate -> ADPglucose + PPi in the cytosol. ATP:alpha-D-glucose-1-phosphate adenylyltransferase (EC 2.7.7.27), encoded by WP_022419805.1 and WP_022419806.1.
- H2O + Amylotriose <-> D-Glucose + Maltose in the cytosol. Maltodextrin glucosidase (maltotriose) (EC 2.4.1.8, 3.2.1.20), encoded by WP_118365613.1 or WP_118365695.1 or WP_118365614.1.
- Maltose + Maltotetraose <-> D-Glucose + Maltopentaose in the cytosol. Amylomaltase (maltotetraose) (EC 2.4.1.25, 2.4.1.8, 3.2.1.20), encoded by WP_118365598.1.
- Phosphate + Maltose <-> beta-D-Glucose 1-phosphate + D-Glucose in the cytosol. Maltose:phosphate 1-beta-D-glucosyltransferase (EC 2.4.1.8), encoded by WP_022421077.1.
- Maltose + Maltopentaose <-> Maltohexaose + D-Glucose in the cytosol. Amylomaltase (maltopentaose) (EC 2.4.1.25, 2.4.1.8, 3.2.1.20), encoded by WP_118365598.1.
- Amylotriose + Maltose <-> D-Glucose + Maltotetraose in the cytosol. Amylomaltase (maltotriose) (EC 2.4.1.25, 2.4.1.8, 3.2.1.20), encoded by WP_118365598.1.
- beta-D-Glucose 1-phosphate <-> beta-D-Glucose 6-phosphate in the cytosol. beta-D-Glucose 1-phosphate 1,6-phosphomutase (EC 5.4.2.6), encoded by WP_004799033.1.
- Maltose + H2O -> 2 D-Glucose in the cytosol. maltose glucohydrolase (EC 3.2.1.20), encoded by WP_118365613.1 or WP_118365695.1 or WP_118365614.1.
- H2O + maltose-6-phosphate -> D-Glucose + D-glucose-6-phosphate in the cytosol. Maltose-6'-phosphate 6-phosphoglucohydrolase (EC 3.2.1.122), encoded by WP_259335229.1 or WP_118365898.1 or WP_259335228.1.
- CELB + H2O -> 2 D-Glucose in the cytosol. cellobiose glucohydrolase (EC 3.2.1.21, 3.2.1.74), encoded by WP_118365928.1.